superpathway of chorismate metabolism in Alistipes ihumii AP11
Subsystem of . (ModelSEED/MicrobiomeNotebooks), a genome-scale metabolic model of Alistipes ihumii AP11. It holds 3 reactions and 3 genes.
The model file names no subsystems; reactions are grouped by the subsystem or pathway that their identifiers have in BiGG, VMH, KEGG or MetaCyc, so a group may be only a fragment of its pathway.

1. 1,4-dihydroxy-2-naphthoate octaprenyltransferase (rxn08333_c0), EC 2.5.1.74
   1-4-Dihydroxy-2-naphthoate + Farnesylfarnesylgeraniol => CO2 + PPi + 2-Demethylmenaquinol 8  (cytosol)
   Genes: BCGFLB_03440

2. S-adenosylmethione:2-demthylmenaquinole methyltransferase (menaquinone 8) (rxn08130_c0), EC 2.1.1.163
   S-Adenosyl-L-methionine + 2-Demethylmenaquinol 8 <=> S-Adenosyl-homocysteine + H+ + Menaquinol 8  (cytosol)
   Genes: BCGFLB_09165

3. GTP 7,8-8,9-dihydrolase (rxn00299_c0), EC 3.5.4.16
   H2O + GTP => Formate + H+ + 7,8-Dihydroneopterin 3'-triphosphate  (cytosol)
   Genes: BCGFLB_08210